Glutathione metabolism in Thermotoga thermarum DSM 5069
Subsystem of Path2Models BMID000000140813, a genome-scale metabolic model of Thermotoga thermarum DSM 5069. It holds 7 reactions and 9 genes.
The model assigns no subsystems; reactions are grouped by the KEGG pathway of their KEGG reaction, so a group may be only a fragment of its pathway. Arrows are two-way because the pipeline did not curate directions.

- H(+) + L-ornithinium(1+) ⇌ putrescine + CO(2) in the intracellular. L-ornithine carboxy-lyase (putrescine-forming) (EC 4.1.1.17), encoded by Theth_0266 or MetaCyc_GHXV_270_MONOMER.
- CO(2) + D-ribulose 5-phosphate(2-) + NADPH ⇌ 6-phosphonatooxy-D-gluconate + NADP(+) in the intracellular. 6-phospho-D-gluconate:NADP+ 2-oxidoreductase (decarboxylating) (EC 1.1.1.-, 1.1.1.44), encoded by Theth_1114 or MetaCyc_GHXV_1143_MONOMER.
- CO(2) + 2-oxoglutarate + NADPH ⇌ NADP(+) + isocitrate(3-) in the intracellular. Isocitrate:NADP+ oxidoreductase (decarboxylating) (EC 1.1.1.42), encoded by Theth_0201.
- H(+) + 6-O-phosphono-D-glucono-1,5-lactone + NADPH ⇌ NADP(+) + beta-D-glucose 6-phosphate(2-) in the intracellular. D-glucose-6-phosphate:NADP+ 1-oxidoreductase (EC 1.1.1.49), no gene assigned.
- H(+) + spermidine(3+) + 5'-S-methyl-5'-thioadenosine ⇌ putrescine + S-adenosylmethioninaminium in the intracellular. S-adenosylmethioninamine:putrescine 3-aminopropyltransferase (EC 2.5.1.16), encoded by Theth_0921 or Theth_1519 or MetaCyc_GHXV_944_MONOMER or MetaCyc_GHXV_1552_MONOMER.
- H(+) + 5'-S-methyl-5'-thioadenosine + spermine(4+) ⇌ spermidine(3+) + S-adenosylmethioninaminium in the intracellular. S-adenosylmethioninamine:spermidine 3-aminopropyltransferase (EC 2.5.1.16, 2.5.1.22), encoded by Theth_0921 or Theth_1519.
- H(+) + 5'-S-methyl-5'-thioadenosine + aminopropylcadaverine ⇌ S-adenosylmethioninaminium + cadaverine in the intracellular. S-adenosylmethioninamine:cadaverine 3-aminopropyltransferase (EC 2.5.1.16), encoded by Theth_0921 or Theth_1519.

Genes: Theth_1114, MetaCyc_GHXV_1143_MONOMER, Theth_0921, Theth_1519, MetaCyc_GHXV_944_MONOMER, MetaCyc_GHXV_1552_MONOMER, Theth_0266, MetaCyc_GHXV_270_MONOMER, Theth_0201